AGORA2 Staphylococcus aureus HI049: Vitamin B12 metabolism
Organism: Staphylococcus aureus HI049
11 reactions and 3 genes.

1. Cobinamide adenyltransferase (CBIAT), EC 2.5.1.17
   ATP + Cobinamide + H+ ⇌ Adenosyl cobinamide + triphosphate(5-)  (cytosol)
   MetaNetX MNXR81868

2. Adenosyl cobinamide kinase (ADOCBIK), EC 2.7.1.156
   Adenosyl cobinamide + ATP → Adenosyl cobinamide phosphate + ADP + H+  (cytosol)
   MetaNetX MNXR81559

3. Adenosyl cobinamide phosphate guanyltransferase (ACBIPGT), EC 2.7.1.156
   Adenosyl cobinamide phosphate + GTP + H+ → Adenosine-GDP-cobinamide + Diphosphate  (cytosol)
   MetaNetX MNXR356

4. Adenosylcobalamin 5-phosphate synthase (ADOCBLS), EC 3.1.3.73
   Adenosine-GDP-cobinamide + N1-(alpha-D-ribosyl)-5,6-dimethylbenzimidazole → Adenosylcobalamin + GMP + H+  (cytosol)
   MetaNetX MNXR81563

5. cob(I)alamin adenosyltransferase (CBLAT), EC 2.5.1.17
   ATP + Cob(I)alamin + H+ ⇌ Adenosylcobalamin + triphosphate(5-)  (cytosol)
   MetaNetX MNXR81874

6. Oxygen Independent coproporphyrinogen-III oxidase (CPPPGO2), EC 1.3.99.22
   2 S-Adenosyl-L-methionine + Coproporphyrinogen III → 2 CO2 + 2 5-Deoxyadenosine + 2 L-methionine + Protoporphyrinogen IX  (cytosol)
   MetaNetX MNXR1273

7. alpha-ribazole 5-phosphate phosphatase (RZ5PP), EC 3.1.3.-
   N1-(5-Phospho-alpha-D-ribosyl)-5,6-dimethylbenzimidazole + H2O → phosphate + N1-(alpha-D-ribosyl)-5,6-dimethylbenzimidazole  (cytosol)
   MetaNetX MNXR4671

8. S adenosyl L methionine uroporphyrinogen III C methyltransferase (UPP3MT3)
   S-Adenosyl-L-methionine + Uroporphyrinogen III ⇌ S-Adenosyl-L-homocysteine + H+ + Precorrin 1  (cytosol)
   Genes: SUQ_RS13630
   MetaNetX MNXR5475

9. S adenosyl L methionine precorrin 1 C methyltransferase (P1CM)
   S-Adenosyl-L-methionine + Precorrin 1 ⇌ S-Adenosyl-L-homocysteine + dihydrosirohydrochlorin  (cytosol)
   Genes: SUQ_RS13630
   MetaNetX MNXR6043

10. sirohydrochlorin dehydrogenase (NAD) (SHCHD2), EC 1.3.1.76, 2.1.1.107
   dihydrosirohydrochlorin + NAD+ → H+ + NADH + sirohydrochlorin  (cytosol)
   Genes: 1156994.3.1877_2.peg or 1156994.3.2098_1.peg
   MetaNetX MNXR69898

11. sirohydrochlorin ferrochelatase (SHCHF), EC 2.1.1.107, 1.3.1.76, 4.99.1.4
   Fe2+ + sirohydrochlorin → 3 H+ + Siroheme  (cytosol)
   MetaNetX MNXR69900